One subsystem of KBase model GCF_001729485.1, a genome-scale metabolic model of Streptomyces lydicus: 3 reactions and 3 genes.
The model file names no subsystems; reactions are grouped by the subsystem or pathway that their identifiers have in BiGG, VMH, KEGG or MetaCyc, so a group may be only a fragment of its pathway.

- NADH + O2 + 2 H+ + 3-Methylsalicylate → H2O + NAD + CO2 + 3-Methylcatechol in the cytosol. salicylate,NADH:oxygen oxidoreductase (1-hydroxylating,decarboxylating) (EC 1.14.13.1), encoded by SL103_RS23175 and SL103_RS23985 and SL103_RS25830.
- NADH + O2 + 2 H+ + m-Cresotic acid → H2O + NAD + CO2 + 4-Methylcatechol in the cytosol. salicylate,NADH:oxygen oxidoreductase (1-hydroxylating,decarboxylating) (EC 1.14.13.1), encoded by SL103_RS23175 and SL103_RS23985 and SL103_RS25830.
- NADH + O2 + 2 H+ + 4-Hydroxymethylsalicylate → H2O + NAD + CO2 + 4-Hydroxymethylcatechol in the cytosol. salicylate,NADH:oxygen oxidoreductase (1-hydroxylating,decarboxylating) (EC 1.14.13.1), encoded by SL103_RS23175 and SL103_RS23985 and SL103_RS25830.

Subsystem: Naphthalene degradation